One carbon pool by folate in Gardnerella pickettii JCP7659
Subsystem of 1261059.4 (emmamglass/bacterialvaginosis_interactions), a genome-scale metabolic model of Gardnerella pickettii JCP7659. It holds 14 reactions and 9 genes.
The model file names no subsystems; reactions are grouped by the subsystem or pathway that their identifiers have in BiGG, VMH, KEGG or MetaCyc, so a group may be only a fragment of its pathway.
The model names genes by KEGG entries, such as lpil:LIP_0154. These are probably homologs, not this organism's own genes.

- 5-Formyltetrahydrofolate + ATP -> ADP + Phosphate + 5-10-Methenyltetrahydrofolate in the cytosol. 5-Formyltetrahydrofolate Cyclo-Ligase (EC 6.3.3.2), encoded by lpil:LIP_0154.
- 2 H+ + Tetrahydrofolate + N-Formyl-GAR <-> 5-10-Methenyltetrahydrofolate + H2O + GAR in the cytosol. N2-Formyl-N1-(5-phospho-D-ribosyl)glycinamide formyltransferase (EC 2.1.2.2), encoded by gvg:HMPREF0421_20872.
- H+ + 10-Formyltetrahydrofolate <-> H2O + 5-10-Methenyltetrahydrofolate in the cytosol. Methenyltetrahydrofolate Cyclohydrolase (EC 3.5.4.9), encoded by gvg:HMPREF0421_20985.
- NADPH + 5-10-Methenyltetrahydrofolate <-> NADP + 5-10-Methylenetetrahydrofolate in the cytosol. Methylenetetrahydrofolate Dehydrogenase (Nadp+) (EC 1.5.1.5), encoded by gvg:HMPREF0421_20985.
- NADH + H+ + 5-10-Methylenetetrahydrofolate <-> 5-Methyltetrahydrofolate + NAD in the cytosol. 5-Methyltetrahydrofolate:Nad+ Oxidoreductase (EC 1.5.1.20), encoded by gvh:HMPREF9231_0818.
- NADPH + H+ + 5-10-Methylenetetrahydrofolate <-> NADP + 5-Methyltetrahydrofolate in the cytosol. 5,10-methylenetetrahydrofolate reductase (FADH)-(NADP) (EC 1.5.1.20), encoded by gvh:HMPREF9231_0818.
- Folate + 2 NADPH + 2 H+ <-> Tetrahydrofolate + 2 NADP in the cytosol. 5,6,7,8-Tetrahydrofolate:Nadp+ Oxidoreductase (EC 1.5.1.3), encoded by gvg:HMPREF0421_20548.
- NADP + Tetrahydrofolate <-> NADPH + H+ + Dihydrofolate in the cytosol. 5,6,7,8-tetrahydrofolate:NADP+ oxidoreductase (EC 1.5.1.3), encoded by gvg:HMPREF0421_20548.
- Dihydrofolate + NAD <-> NADH + H+ + Folate in the cytosol. Dihydrofolate:NAD+ oxidoreductase (EC 1.5.1.3), encoded by gvg:HMPREF0421_20548.
- 2 NAD + Tetrahydrofolate <-> 2 NADH + 2 H+ + Folate in the cytosol. 5,6,7,8-Tetrahydrofolate:NAD+ oxidoreductase (EC 1.5.1.3), encoded by gvg:HMPREF0421_20548.
- NADP + Dihydrofolate <-> NADPH + H+ + Folate in the cytosol. Dihydrofolate:NADP+ oxidoreductase (EC 1.5.1.3), encoded by gvg:HMPREF0421_20548.
- NADH + H+ + Dihydrofolate <-> NAD + Tetrahydrofolate in the cytosol. 5,6,7,8-Tetrahydrofolate:NAD+ oxidoreductase (EC 1.5.1.3), encoded by gvg:HMPREF0421_20548.
- 10-Formyltetrahydrofolate + L-Methionyl-tRNA <-> N-Formylmethionyl-tRNA + H+ + Tetrahydrofolate in the cytosol. 10-Formyltetrahydrofolate:L-methionyl-tRNA N-formyltransferase (EC 2.1.2.9), encoded by tmr:Tmar_0918 or gvg:HMPREF0421_20794 or eat:EAT1b_2867.
- ATP + Formate + Tetrahydrofolate <-> ADP + Phosphate + 10-Formyltetrahydrofolate in the cytosol. Formate--Tetrahydrofolate Ligase (EC 6.3.4.3), encoded by gvg:HMPREF0421_20275.